A KEGG organism pathway
Organism: Rhodococcus sp. 11-3 (Prokaryotes > Bacteria > Actinomycetota > Rhodococcus)
Projected from a reference pathway through KEGG orthologs, so not all of it need apply to this organism.
Only part of this genome's gene assignments is listed here.

[Genes]
  KZJ41_08035: serine acetyltransferase [K00640; EC 2.3.1.30]

Name of this pathway: Exopolysaccharide biosynthesis - Rhodococcus sp. 11-3
KEGG pathway rhou00543
Class: Metabolism > Glycan biosynthesis and metabolism
